One subsystem of AGORA2 Escherichia coli KTE142, a genome-scale metabolic model of Escherichia coli KTE142, version 2.01: 41 reactions and 38 genes.

- CMP + 2 proton + Plasmenylethanolamine ⇌ 1-Alkenyl-2-acylglycerol + CDP-ethanolamine(1-) in the cytosol. R07384, encoded by WP_000964126.1 or A1YU_RS02545.
- Ethanolamine → Acetaldehyde + Ammonium in the cytosol. Ethanolamine ammonia-lyase (EC 4.3.1.7), encoded by (A1YU_RS12800 or WP_001570183.1) or (WP_001570182.1 or A1YU_RS12805) or (WP_000423729.1 or A1YU_RS19435).
- Ethanolamine + hydrogenphosphate → (2-Aminoethyl)phosphonate + Hydrogen peroxide in the cytosol. Ethanolamine phosphorylase (EC 4.99.1.-), encoded by A1YU_RS08370.
- Acetyl-CoA + D-Glucosamine 1-phosphate → N-Acetyl-D-glucosamine 1-phosphate + Coenzyme A + proton in the cytosol. glucosamine-1-phosphate N-acetyltransferase (EC 2.3.1.157), encoded by 1182722.3.3203_5_4.peg.
- ATP + Ammonium + Undecaprenyl-diphospho-N-acetylmuramoyl-(N-acetylglucosamine)-L-alanyl-D-glutamyl-L-lysyl-D-alanyl-D-alanine → ADP + proton + hydrogenphosphate + Undecaprenyl-diphospho-N-acetylmuramoyl-(N-acetylglucosamine)-L-alanyl-D-glutaminyl-L-lysyl-D-alanyl-D-alanine in the cytosol. glutamine synthetase (uaaAgld) (EC 6.3.1.2), encoded by A1YU_RS05560.
- 3-hydroxyadipyl-CoA + Nicotinamide adenine dinucleotide → 2 proton + Nicotinamide adenine dinucleotide - reduced + 3-Oxoadipyl-CoA in the cytosol. 3-hydroxybutyryl-CoA dehydrogenase (EC 1.1.1.157), no gene assigned.
- Glycerol 3-phosphate + fa6coa,Iso-C16:0 CoA Isohexadecanoyl-CoA ⇌ 1-hexadecanoyl-sn-glycerol 3-phosphate + Coenzyme A in the cytosol. Hexadecanoyl(palmitoyl)-glycerol-3-phosphate O-acyltransferase, encoded by (WP_001272796.1 or A1YU_RS04685) or (A1YU_RS19725 and A1YU_RS09815).
- dTDP-4-dehydro-6-deoxy-alpha-D-glucose(2-) ⇌ dTDP-3-oxo-6-deoxy-alpha-D-glucose in the cytosol. dTDP-4-oxo-6-deoxy-D-glucose isomerase, encoded by WP_001570326.1.
- D-Glucosamine 1-phosphate ⇌ D-Glucosamine 6-phosphate in the cytosol. phosphoglucosamine mutase (EC 5.4.2.10), encoded by 1182722.3.2582_3.peg.
- Glycerol 3-phosphate + Stearoyl-CoA (n-C18:0CoA) → 1-octadecanoyl-sn-glycerol 3-phosphate + Coenzyme A in the cytosol. Stearoyl-glycerol-3-phosphate O-acyltransferase, encoded by (WP_001272796.1 or A1YU_RS04685) or (A1YU_RS09815 and A1YU_RS19725).
- Glycerol 3-phosphate + Tetradecanoyl-CoA (n-C14:0CoA) ⇌ 1-tetradecanoyl-sn-glycerol 3-phosphate + Coenzyme A in the cytosol. Tetradecanoyl-CoA(myristoyl)-glycerol-3-phosphate O-acyltransferase, encoded by (A1YU_RS04685 or WP_001272796.1) or (A1YU_RS09815 and A1YU_RS19725).
- dTDP-4-dehydro-6-deoxy-alpha-D-glucose(2-) + L-glutamate → 2-Oxoglutarate + dTDP-4-amino-4,6-dideoxy-D-galactose in the cytosol. dTDP-4-amino-4,6-dideoxy-D-glucose transaminase (EC 2.6.1.59), encoded by A1YU_RS05965.
- Acetyl-CoA + dTDP-4-amino-4,6-dideoxy-D-galactose → Coenzyme A + dTDP-4-acetamido-4,6-dideoxy-D-galactose + proton in the cytosol. dTDP-4-amino-4,6-dideoxy-D-glucose acetyltransferase (EC 2.3.1.210), encoded by A1YU_RS05960.
- dTDP-4-dehydro-6-deoxy-alpha-D-glucose(2-) → dTDP-4-dehydro-6-deoxy-L-mannose(2-) in the cytosol. DTDP-4-Dehydrorhamnose 3, 5-Epimerase (EC 5.1.3.13), no gene assigned.
- dTDP-4-oxo-2,6-dideoxy-L-mannose ⇌ dTDP 1-ester with 2,6-dideoxy-L-erythro-hexopyranos-3-ulose in the cytosol. TDP-4-keto-6-deoxyhexose 3,4-isomerase, encoded by WP_001570326.1.
- Myristoyllipoteichoic acid (n=24), linked, unsubstituted + 24 UDP-N-acetyl-alpha-D-glucosamine(2-) ⇌ 24 proton + Myristoyllipoteichoic acid (n=24), linked, N-acetyl-D-glucosamine + 24 UDP in the cytosol. myristoyl-lipoteichoic acid synthesis (n=24), linked, N-acetylglucosamine substituted (EC 2.7.8.-), encoded by A1YU_RS05930.
- Palmitoyllipoteichoic acid (n=24), linked, unsubstituted + 24 UDP-N-acetyl-alpha-D-glucosamine(2-) ⇌ 24 proton + Palmitoyllipoteichoic acid (n=24), linked, N-acetyl-D-glucosamine + 24 UDP in the cytosol. palmitoyl-lipoteichoic acid synthesis (n=24), linked, N-acetylglucosamine substituted (EC 2.7.8.-), encoded by A1YU_RS05930.
- Stearoyllipoteichoic acid (n=24), linked, unsubstituted + 24 UDP-N-acetyl-alpha-D-glucosamine(2-) ⇌ 24 proton + Stearoyllipoteichoic acid (n=24), linked, N-acetyl-D-glucosamine + 24 UDP in the cytosol. stearoyl-lipoteichoic acid synthesis (n=24), linked, N-acetylglucosamine substituted (EC 2.7.8.-), encoded by A1YU_RS05930.
- Anteisopentadecanoyllipoteichoic acid (n=24), linked, unsubstituted + 24 UDP-N-acetyl-alpha-D-glucosamine(2-) ⇌ Anteisopentadecanoyllipoteichoic acid (n=24), linked, N-acetyl-D-glucosamine + 24 proton + 24 UDP in the cytosol. anteisopentadecanoyl-lipoteichoic acid synthesis (n=24), linked, N-acetylglucosamine substituted (EC 2.7.8.-), encoded by A1YU_RS05930.
- Anteisoheptadecanoyllipoteichoic acid (n=24), linked, unsubstituted + 24 UDP-N-acetyl-alpha-D-glucosamine(2-) ⇌ Anteisoheptadecanoyllipoteichoic acid (n=24), linked, N-acetyl-D-glucosamine + 24 proton + 24 UDP in the cytosol. anteisoheptadecanoyl-lipoteichoic acid synthesis (n=24), linked, N-acetylglucosamine substituted (EC 2.7.8.-), encoded by A1YU_RS05930.
- Isotetradecanoyllipoteichoic acid (n=24), linked, unsubstituted + 24 UDP-N-acetyl-alpha-D-glucosamine(2-) ⇌ 24 proton + Isotetradecanoyllipoteichoic acid (n=24), linked, N-acetyl-D-glucosamine + 24 UDP in the cytosol. isotetradecanoyl-lipoteichoic acid synthesis (n=24), linked, N-acetylglucosamine substituted (EC 2.7.8.-), encoded by A1YU_RS05930.
- Isopentadecanoyllipoteichoic acid (n=24), linked, unsubstituted + 24 UDP-N-acetyl-alpha-D-glucosamine(2-) ⇌ 24 proton + Isopentadecanoyllipoteichoic acid (n=24), linked, N-acetyl-D-glucosamine + 24 UDP in the cytosol. isopentadecanoyl-lipoteichoic acid synthesis (n=24), linked, N-acetylglucosamine substituted (EC 2.7.8.-), encoded by A1YU_RS05930.
- Isohexadecanoyllipoteichoic acid (n=24), linked, unsubstituted + 24 UDP-N-acetyl-alpha-D-glucosamine(2-) ⇌ 24 proton + Isohexadecanoyllipoteichoic acid (n=24), linked, N-acetyl-D-glucosamine + 24 UDP in the cytosol. isohexadecanoyl-lipoteichoic acid synthesis (n=24), linked, N-acetylglucosamine substituted (EC 2.7.8.-), encoded by A1YU_RS05930.
- Isoheptadecanoyllipoteichoic acid (n=24), linked, unsubstituted + 24 UDP-N-acetyl-alpha-D-glucosamine(2-) ⇌ 24 proton + Isoheptadecanoyllipoteichoic acid (n=24), linked, N-acetyl-D-glucosamine + 24 UDP in the cytosol. isoheptadecanoyl-lipoteichoic acid synthesis (n=24), linked, N-acetylglucosamine substituted (EC 2.7.8.-), encoded by A1YU_RS05930.
- proton + Nicotinamide adenine dinucleotide phosphate - reduced + UDP-N-acetyl-3-O-(1-carboxyvinyl)-D-glucosamine → Nicotinamide adenine dinucleotide phosphate + UDP-N-acetylmuramate in the cytosol. UDP-N-acetylenolpyruvoylglucosamine reductase (EC 1.1.1.158), encoded by A1YU_RS05045 or WP_001016695.1.
- L-alanine + ATP + UDP-N-acetylmuramate → ADP + proton + hydrogenphosphate + UDP-N-acetylmuramoyl-L-alanine in the cytosol. UDP-N-acetylmuramoyl-L-alanine synthetase (EC 6.3.2.8), encoded by A1YU_RS02525 or (WP_000044868.1 or WP_000919226.1).
- ATP + D-Glutamate + UDP-N-acetylmuramoyl-L-alanine → ADP + proton + hydrogenphosphate + UDP-N-acetylmuramoyl-L-alanyl-D-glutamate in the cytosol. UDP-N-acetylmuramoyl-L-alanyl-D-glutamate synthetase (EC 6.3.2.9), encoded by A1YU_RS02540.
- ATP + L-lysine + UDP-N-acetylmuramoyl-L-alanyl-D-glutamate ⇌ ADP + proton + hydrogenphosphate + UDP-N-acetylmuramoyl-L-alanyl-alpha-D-glutamyl-L-lysine in the cytosol. UDP-N-acetylmuramoyl-L-alanyl-D-glutamate:L-lysine ligase, encoded by A1YU_RS10600 or WP_000192748.1.
- meso-2,6-Diaminoheptanedioate + ATP + UDP-N-acetylmuramoyl-L-alanyl-D-glutamate → ADP + proton + hydrogenphosphate + UDP-N-acetylmuramoyl-L-alanyl-D-gamma-glutamyl-meso-2,6-diaminopimelate in the cytosol. UDP-N-acetylmuramoyl-L-alanyl-D-glutamyl-meso-2,6-diaminopimelate synthetase (EC 6.3.2.13), encoded by A1YU_RS02555.
- D-Alanyl-D-alanine + ATP + UDP-N-acetylmuramoyl-L-alanyl-D-gamma-glutamyl-meso-2,6-diaminopimelate → ADP + proton + hydrogenphosphate + UDP-N-acetylmuramoyl-L-alanyl-D-glutamyl-meso-2,6-diaminopimeloyl-D-alanyl-D-alanine in the cytosol. UDP-N-acetylmuramoyl-L-alanyl-D-glutamyl-meso-2,6-diaminopimeloyl-D-alanyl-D-alanine synthetase (EC 6.3.2.15), no gene assigned.
- Undecaprenyl phosphate + UDP-N-acetylmuramoyl-L-alanyl-D-glutamyl-meso-2,6-diaminopimeloyl-D-alanyl-D-alanine → Undecaprenyl-diphospho-N-acetylmuramoyl-L-alanyl-D-glutamyl-meso-2,6-diaminopimeloyl-D-alanyl-D-alanine + UMP in the cytosol. phospho-N-acetylmuramoyl-pentapeptide-transferase (meso-2,6-diaminopimelate) (EC 2.7.8.13), encoded by WP_000964126.1 or A1YU_RS02545.
- UDP-N-acetyl-alpha-D-glucosamine(2-) + Undecaprenyl-diphospho-N-acetylmuramoyl-L-alanyl-D-glutamyl-meso-2,6-diaminopimeloyl-D-alanyl-D-alanine → proton + Undecaprenyl-diphospho-N-acetylmuramoyl-(N-acetylglucosamine)-L-ala-D-glu-meso-2,6-diaminopimeloyl-D-ala-D-ala + UDP in the cytosol. UDP-N-acetylglucosamine-N-acetylmuramyl-(pentapeptide)pyrophosphoryl-undecaprenol N-acetylglucosamine transferase (EC 2.4.1.227), encoded by A1YU_RS02530 or WP_000016559.1.
- ATP + Ammonium + Undecaprenyl-diphospho-N-acetylmuramoyl-(N-acetylglucosamine)-L-ala-D-glu-meso-2,6-diaminopimeloyl-D-ala-D-ala → ADP + proton + hydrogenphosphate + Undecaprenyl-diphospho-N-acetylmuramoyl-(N-acetylglucosamine)-L-alanyl-D-glutaminyl-meso-2,6-diaminopimeloyl-D-alanyl-D-alanine in the cytosol. glutamine synthetase (uaagmda) (EC 6.3.1.2), encoded by A1YU_RS05560.
- Peptidoglycan polymer (n-1 subunits) + proton + Undecaprenyl-diphospho-N-acetylmuramoyl-(N-acetylglucosamine)-L-ala-D-glu-meso-2,6-diaminopimeloyl-D-ala-D-ala → Peptidoglycan polymer (n subunits) + Carbon dioxide + Undecaprenyl diphosphate in the cytosol. Peptidoglycan subunit synthesis, encoded by A1YU_RS02160 or A1YU_RS08235.
- Water + Undecaprenyl diphosphate → proton + hydrogenphosphate + Undecaprenyl phosphate in the cytosol. undecaprenyl-diphosphatase (EC 3.6.1.27), encoded by WP_001305111.1 or WP_001295291.1 or A1YU_RS09825.
- UDP-N-acetyl-alpha-D-glucosamine(2-) + Undecaprenyl phosphate → UMP + Undecaprenyl diphospho N-acetyl-glucosamine in the cytosol. UDP-N-acetylglucosamine:undecaprenylphosphate N-acetylglucosamine -1-phosphate transferase (EC 2.7.8.33), encoded by A1YU_RS05930.
- UDP-N-acetylmuramoyl-L-alanyl-gamma-D-glutamyl-L-lysyl-D-alanyl-D-alanine + Undecaprenyl phosphate → Undecaprenyl-diphospho-N-acetylmuramoyl-L-alanyl-gamma-D-glutamyl-L-lysyl-D-alanyl-D-alanine + UMP in the cytosol. phospho-N-acetylmuramoyl-pentapeptide-transferase (gamma-glutamate) (EC 2.7.8.13), encoded by A1YU_RS02545 or WP_000964126.1.
- Undecaprenyl-diphospho-N-acetylmuramoyl-L-alanyl-gamma-D-glutamyl-L-lysyl-D-alanyl-D-alanine + UDP-N-acetyl-alpha-D-glucosamine(2-) → proton + Undecaprenyl-diphospho-N-acetylmuramoyl-(N-acetylglucosamine)-L-alanyl-gamma-D-glutamyl-L-lysyl-D-alanyl-D-alanine + UDP in the cytosol. UDP-N-acetylglucosamine-N-acetylmuramyl-(pentapeptide)pyrophosphoryl-undecaprenol N-acetylglucosamine transferase (EC 2.4.1.227), encoded by A1YU_RS02530 or WP_000016559.1.
- ATP + Ammonium + Undecaprenyl-diphospho-N-acetylmuramoyl-(N-acetylglucosamine)-L-alanyl-gamma-D-glutamyl-L-lysyl-D-alanyl-D-alanine → ADP + proton + hydrogenphosphate + Undecaprenyl-diphospho-N-acetylmuramoyl-(N-acetylglucosamine)-L-alanyl-D-isoglutaminyl-L-lysyl-D-alanyl-D-alanine in the cytosol. glutamine synthetase (uaaGgla) (EC 6.3.1.2), encoded by A1YU_RS05560.
- Farnesyl diphosphate + 8 Isopentenyl diphosphate → 8 Diphosphate + Undecaprenyl diphosphate in the cytosol. Undecaprenyl diphosphate synthase (EC 2.5.1.31), encoded by A1YU_RS02045.
- 2-Octaprenyl-6-methoxy-1,4-benzoquinone + S-Adenosyl-L-methionine → 2-Octaprenyl-3-methyl-6-methoxy-1,4-benzoquinone + S-Adenosyl-L-homocysteine + proton in the cytosol. URFGTT (EC 2.1.1.-), encoded by 1182722.3.3302_13.peg.

Genes: A1YU_RS05930, A1YU_RS10600, WP_000192748.1, WP_000964126.1, A1YU_RS02545, A1YU_RS12800, WP_001570183.1, WP_001570182.1, A1YU_RS12805, WP_000423729.1, A1YU_RS19435, A1YU_RS08370, 1182722.3.3203_5_4.peg, A1YU_RS05560, WP_001272796.1, A1YU_RS04685, A1YU_RS19725, A1YU_RS09815, WP_001570326.1, A1YU_RS02160, A1YU_RS08235, 1182722.3.2582_3.peg, A1YU_RS05960, A1YU_RS05965, A1YU_RS02555, A1YU_RS02530, WP_000016559.1, A1YU_RS02540, A1YU_RS02525, WP_000044868.1, WP_000919226.1, A1YU_RS05045, WP_001016695.1, WP_001305111.1, WP_001295291.1, A1YU_RS09825, A1YU_RS02045, 1182722.3.3302_13.peg

Subsystem: Cell wall biosynthesis